One subsystem of agita_genomic (mishakula-group/Dechloromonas_agitata_GSM), a genome-scale metabolic model of an organism or community that the file does not name: 64 reactions and 4 genes.

1. 3-Hydroxypropionyl-CoA hydro-lyase, EC 4.2.1.17
   3-Hydroxypropanoyl-CoA-c0 <=> H2O-c0 + Acrylyl-CoA-c0  (cytosol)
   Genes: NZ_KI912532_1_2270378_2272243

2. 3-Hydroxyisopentyl-CoA hydro-lyase, EC 4.2.1.17
   3-Hydroxyisovaleryl-CoA-c0 <=> H2O-c0 + H+-c0 + Dimethylacryloyl-CoA-c0  (cytosol)
   Genes: NZ_KI912532_1_2270378_2272243

3. 3-methylcrotonyl-CoA:acetyl-CoA C-acyltransferase, EC 2.3.1.16
   CoA-c0 + 5-Methyl-3-oxo-4-hexenoyl-CoA <=> H+-c0 + Acetyl-CoA-c0 + Dimethylacryloyl-CoA-c0  (cytosol)
   Genes: NZ_KI912532_1_2268105_2269373

4. acetyl-CoA:propanoyl-CoA 2-C-acetyltransferase, EC 2.3.1.16
   Acetyl-CoA-c0 + Propionyl-CoA-c0 <=> CoA-c0 + 2-Methylacetoacetyl-CoA-c0  (cytosol)
   Genes: NZ_KI912532_1_2268105_2269373

5. Succinyl-CoA:acetyl-CoA C-acyltransferase, EC 2.3.1.16
   CoA-c0 + 3-Oxoadipyl-CoA-c0 => Acetyl-CoA-c0 + Succinyl-CoA-c0  (cytosol)
   Genes: NZ_KI912532_1_2268105_2269373

6. butanoyl-CoA:acetyl-CoA C-butanoyltransferase, EC 2.3.1.16
   Acetyl-CoA-c0 + Butyryl-CoA-c0 <=> CoA-c0 + 3-Oxohexanoyl-CoA-c0  (cytosol)
   Genes: NZ_KI912532_1_2268105_2269373

7. (S)-hydroxyhexanoyl-CoA:NAD+ oxidoreductase, EC 1.1.1.35
   NAD-c0 + (S)-Hydroxyhexanoyl-CoA-c0 <=> H+-c0 + NADH-c0 + 3-Oxohexanoyl-CoA-c0  (cytosol)
   Genes: NZ_KI912532_1_2270363_2272231

8. (S)-3-Hydroxyhexadecanoyl-CoA:NAD+ oxidoreductase, EC 1.1.1.35
   NAD-c0 + (S)-3-Hydroxyhexadecanoyl-CoA-c0 <=> H+-c0 + NADH-c0 + 3-Oxopalmitoyl-CoA-c0  (cytosol)
   Genes: NZ_KI912532_1_2270363_2272231

9. myristoyl-CoA:acetylCoA C-myristoyltransferase, EC 2.3.1.16
   Acetyl-CoA-c0 + Myristoyl-CoA-c0 <=> CoA-c0 + 3-Oxopalmitoyl-CoA-c0  (cytosol)
   Genes: NZ_KI912532_1_2268105_2269373

10. Octanoyl-CoA:acetyl-CoA C-acyltransferase, EC 2.3.1.16
   Acetyl-CoA-c0 + Octanoyl-CoA-c0 <=> CoA-c0 + 3-Oxodecanoyl-CoA-c0  (cytosol)
   Genes: NZ_KI912532_1_2268105_2269373

11. (S)-hydroxydecanoyl-CoA:NAD+ oxidoreductase, EC 1.1.1.35
   NAD-c0 + (S)-Hydroxydecanoyl-CoA-c0 <=> H+-c0 + NADH-c0 + 3-Oxodecanoyl-CoA-c0  (cytosol)
   Genes: NZ_KI912532_1_2270363_2272231

12. (S)-3-hydroxydodecanoyl-CoA:NAD+ oxidoreductase, EC 1.1.1.35
   NAD-c0 + (S)-3-Hydroxydodecanoyl-CoA-c0 <=> H+-c0 + NADH-c0 + 3-Oxododecanoyl-CoA-c0  (cytosol)
   Genes: NZ_KI912532_1_2270363_2272231

13. Decanoyl-CoA:acetyl-CoA C-acyltransferase, EC 2.3.1.16
   Acetyl-CoA-c0 + Decanoyl-CoA-c0 <=> CoA-c0 + 3-Oxododecanoyl-CoA-c0  (cytosol)
   Genes: NZ_KI912532_1_2268105_2269373

14. Hexanoyl-CoA:acetyl-CoA C-acyltransferase, EC 2.3.1.16
   Acetyl-CoA-c0 + Hexanoyl-CoA <=> CoA-c0 + 3-Oxooctanoyl-CoA-c0  (cytosol)
   Genes: NZ_KI912532_1_2268105_2269373

15. (S)-hydroxyoctanoyl-CoA:NAD+ oxidoreductase, EC 1.1.1.35
   NAD-c0 + (S)-Hydroxyoctanoyl-CoA-c0 <=> H+-c0 + NADH-c0 + 3-Oxooctanoyl-CoA-c0  (cytosol)
   Genes: NZ_KI912532_1_2270363_2272231

16. 3alpha,7alpha,24-trihydroxy-5beta-cholestanoyl-CoA:NAD+ oxidoreductase, EC 1.1.1.35
   NAD-c0 + 3alpha,7alpha,24-Trihydroxy-5beta-cholestanoyl-CoA <=> H+-c0 + NADH-c0 + 3alpha,7alpha-Dihydroxy-5beta-24-oxocholestanoyl-CoA  (cytosol)
   Genes: NZ_KI912532_1_2270363_2272231

17. 3alpha,7alpha,12alpha,24-tetrahydroxy-5beta-cholestanoyl-CoA:NAD+ oxidoreductase, EC 1.1.1.35
   NAD-c0 + 3alpha,7alpha,12alpha,24-Tetrahydroxy-5beta-cholestanoyl-CoA-c0 <=> H+-c0 + NADH-c0 + 3alpha,7alpha,12alpha-Trihydroxy-5beta-24-oxocholestanoyl-CoA  (cytosol)
   Genes: NZ_KI912532_1_2270363_2272231

18. 3alpha,7alpha,12alpha,24-tetrahydroxy-5beta-cholestanoyl-CoA:NAD+ oxidoreductase, EC 1.1.1.35
   NAD-c0 + (24R,25R)-3alpha,7alpha,12alpha,24-Tetrahydroxy-5beta-cholestan-26- oyl-CoA <=> H+-c0 + NADH-c0 + 3alpha,7alpha,12alpha-Trihydroxy-5beta-24-oxocholestanoyl-CoA  (cytosol)
   Genes: NZ_KI912532_1_2270363_2272231

19. rxn03796, EC 2.3.1.16
   CoA-c0 + Benzoyl acetyl-CoA <=> H+-c0 + Acetyl-CoA-c0 + Benzoyl-CoA-c0  (cytosol)
   Genes: NZ_KI912532_1_2268105_2269373

20. Acyl-CoA:acetyl-CoA C-acyltransferase, EC 2.3.1.16
   Acetyl-CoA-c0 + Acyl-CoA-c0 <=> CoA-c0 + 3-Oxoacyl-CoA-c0  (cytosol)
   Genes: NZ_KI912532_1_2268105_2269373

21. (3S)-3-Hydroxyacyl-CoA:NAD+ oxidoreductase, EC 1.1.1.35
   NAD-c0 + (S)-3-Hydroxyacyl-CoA-c0 <=> H+-c0 + NADH-c0 + 3-Oxoacyl-CoA-c0  (cytosol)
   Genes: NZ_KI912532_1_2270363_2272231

22. (3S)-3-Hydroxyacyl-CoA:NAD+ oxidoreductase, EC 1.1.1.35
   NAD-c0 + (Hydroxymethylphenyl)succinyl-CoA-c0 <=> H+-c0 + NADH-c0 + Benzoylsuccinyl-CoA  (cytosol)
   Genes: NZ_KI912532_1_2270363_2272231

23. (S)-3-hydroxyacyl-CoA:NAD+ oxidoreductase, EC 1.1.1.35
   H+-c0 + NADH-c0 + 3-Oxoadipyl-CoA-c0 => NAD-c0 + (3S)-3-Hydroxyadipyl-CoA-c0  (cytosol)
   Genes: NZ_KI912532_1_2270363_2272231

24. (3S)-3-hydroxyacyl-CoA hydro-lyase, EC 4.2.1.17
   H2O-c0 + 5-Carboxy-2-pentenoyl-CoA <=> H+-c0 + (3S)-3-Hydroxyadipyl-CoA-c0  (cytosol)
   Genes: NZ_KI912532_1_2270378_2272243

25. (S)-3-Hydroxytetradecanoyl-CoA:NAD+ oxidoreductase, EC 1.1.1.35
   H+-c0 + NADH-c0 + 3-Oxotetradecanoyl-CoA-c0 => NAD-c0 + (S)-3-Hydroxytetradecanoyl-CoA-c0  (cytosol)
   Genes: NZ_KI912532_1_2270363_2272231

26. (S)-3-Hydroxytetradecanoyl-CoA hydro-lyase, EC 4.2.1.17
   (S)-3-Hydroxytetradecanoyl-CoA-c0 <=> H2O-c0 + (2E)-Tetradecenoyl-CoA-c0  (cytosol)
   Genes: NZ_KI912532_1_2270378_2272243

27. (S)-3-Hydroxydodecanoyl-CoA hydro-lyase, EC 4.2.1.17
   (S)-3-Hydroxydodecanoyl-CoA-c0 <=> H2O-c0 + (2E)-Dodecenoyl-CoA-c0  (cytosol)
   Genes: NZ_KI912532_1_2270378_2272243

28. (2S,3S)-3-Hydroxy-2-methylbutanoyl-CoA hydro-liase, EC 4.2.1.17
   2-methyl-3-hydroxy-butyryl-CoA-c0 <=> H2O-c0 + Tiglyl-CoA-c0  (cytosol)
   Genes: NZ_KI912532_1_2270378_2272243

29. Enoyl-CoA-hydratase-1, EC 4.2.1.17
   H2O-c0 + H+-c0 + Tiglyl-CoA-c0 <=> 3-Hydroxy-2-methyl-butyryl-CoA  (cytosol)
   Genes: NZ_KI912532_1_2270378_2272243

30. (S)-3-Hydroxyisobutyryl-CoA hydro-lyase, EC 4.2.1.17
   H2O-c0 + Methacrylyl-CoA-c0 <=> (S)-3-Hydroxyisobutyryl-CoA-c0  (cytosol)
   Genes: NZ_KI912532_1_2270378_2272243

31. (S)-3-Hydroxyhexadecanoyl-CoA hydro-lyase, EC 4.2.1.17
   (S)-3-Hydroxyhexadecanoyl-CoA-c0 <=> H2O-c0 + (2E)-Hexadecenoyl-CoA-c0  (cytosol)
   Genes: NZ_KI912532_1_2270378_2272243

32. (S)-Hydroxydecanoyl-CoA hydro-lyase, EC 4.2.1.17
   (S)-Hydroxydecanoyl-CoA-c0 <=> H2O-c0 + (2E)-Decenoyl-CoA-c0  (cytosol)
   Genes: NZ_KI912532_1_2270378_2272243

33. (S)-Hydroxyoctanoyl-CoA hydro-lyase, EC 4.2.1.17
   (S)-Hydroxyoctanoyl-CoA-c0 <=> H2O-c0 + (2E)-Octenoyl-CoA-c0  (cytosol)
   Genes: NZ_KI912532_1_2270378_2272243

34. (S)-Hydroxyhexanoyl-CoA hydro-lyase, EC 4.2.1.17
   (S)-Hydroxyhexanoyl-CoA-c0 <=> H2O-c0 + (2E)-Hexenoyl-CoA-c0  (cytosol)
   Genes: NZ_KI912532_1_2270378_2272243

35. cis-2-Methyl-5-isopropylhexa-2,5-dienoyl-CoA hydro-lyase, EC 4.2.1.17
   H2O-c0 + cis-2-Methyl-5-isopropylhexa-2,5-dienoyl-CoA <=> 3-Hydroxy-2,6-dimethyl-5-methylene-heptanoyl-CoA  (cytosol)
   Genes: NZ_KI912532_1_2270378_2272243

36. trans-2-Methyl-5-isopropylhexa-2,5-dienoyl-CoA hydro-lyase, EC 4.2.1.17
   H2O-c0 + trans-2-Methyl-5-isopropylhexa-2,5-dienoyl-CoA <=> 3-Hydroxy-2,6-dimethyl-5-methylene-heptanoyl-CoA  (cytosol)
   Genes: NZ_KI912532_1_2270378_2272243

37. (3S)-3-Hydroxyacyl-CoA hydro-lyase, EC 4.2.1.17
   (S)-3-Hydroxyacyl-CoA-c0 <=> H2O-c0 + trans-2-Enoyl-CoA  (cytosol)
   Genes: NZ_KI912532_1_2270378_2272243

38. (3R)-3-Hydroxyacyl-CoA hydro-lyase, EC 4.2.1.17
   (R)-3-Hydroxyacyl-CoA <=> H2O-c0 + cis-2,3-Dehydroacyl-CoA  (cytosol)
   Genes: NZ_KI912532_1_2270378_2272243

39. rxn07679, EC 4.2.1.17
   3-Hydroxy-OPC8-CoA <=> H2O-c0 + trans-2-Enoyl-OPC8-CoA  (cytosol)
   Genes: NZ_KI912532_1_2270378_2272243

40. rxn07683, EC 4.2.1.17
   3-Hydroxy-OPC6-CoA <=> H2O-c0 + trans-2-Enoyl-OPC6-CoA  (cytosol)
   Genes: NZ_KI912532_1_2270378_2272243

41. rxn07687, EC 4.2.1.17
   3-Hydroxy-OPC4-CoA <=> H2O-c0 + trans-2-Enoyl-OPC4-CoA  (cytosol)
   Genes: NZ_KI912532_1_2270378_2272243

42. 3-hydroxy-5-methylhex-4-enoyl-CoA hydro-lyase, EC 4.2.1.17
   H2O-c0 + (2E)-5-Methylhexa-2,4-dienoyl-CoA <=> 3-Hydroxy-5-methylhex-4-enoyl-CoA  (cytosol)
   Genes: NZ_KI912532_1_2270378_2272243

43. 3-hydroxy-5-methylhex-4-enoyl-CoA:NAD+ oxidoreductase, EC 1.1.1.35
   NAD-c0 + 3-Hydroxy-5-methylhex-4-enoyl-CoA <=> H+-c0 + NADH-c0 + 5-Methyl-3-oxo-4-hexenoyl-CoA  (cytosol)
   Genes: NZ_KI912532_1_2270363_2272231

44. rxn07680, EC 1.1.1.35
   NAD-c0 + 3-Hydroxy-OPC8-CoA <=> H+-c0 + NADH-c0 + 3-Oxo-OPC8-CoA  (cytosol)
   Genes: NZ_KI912532_1_2270363_2272231

45. rxn07681, EC 2.3.1.16
   Acetyl-CoA-c0 + OPC6-CoA <=> CoA-c0 + 3-Oxo-OPC8-CoA  (cytosol)
   Genes: NZ_KI912532_1_2268105_2269373

46. Lauroyl-CoA:acetyl-CoA C-acyltransferase, EC 2.3.1.16
   Acetyl-CoA-c0 + Lauroyl-CoA-c0 <=> CoA-c0 + 3-Oxotetradecanoyl-CoA-c0  (cytosol)
   Genes: NZ_KI912532_1_2268105_2269373

47. rxn07685, EC 2.3.1.16
   Acetyl-CoA-c0 + OPC4-CoA <=> CoA-c0 + 3-Oxo-OPC6-CoA  (cytosol)
   Genes: NZ_KI912532_1_2268105_2269373

48. rxn07689, EC 2.3.1.16
   Acetyl-CoA-c0 + (+)-7-Isojasmonic acid CoA <=> CoA-c0 + 3-Oxo-OPC4-CoA  (cytosol)
   Genes: NZ_KI912532_1_2268105_2269373

49. rxn07727, EC 2.3.1.16
   Acetyl-CoA-c0 + (4Z,7Z,10Z,13Z,16Z,19Z)-Docosahexaenoyl-CoA <=> CoA-c0 + (6Z,9Z,12Z,15Z,18Z,21Z)-3-Oxotetracosahexa-6,9,12,15,18,21-enoyl-CoA  (cytosol)
   Genes: NZ_KI912532_1_2268105_2269373

50. rxn07743, EC 2.3.1.16
   Acetyl-CoA-c0 + (4Z,7Z,10Z,13Z,16Z)-Docosapentaenoyl-CoA <=> CoA-c0 + (6Z,9Z,12Z,15Z,18Z)-3-Oxotetracosapenta-6,9,12,15,18-enoyl-CoA  (cytosol)
   Genes: NZ_KI912532_1_2268105_2269373

51. 7-methyl-3-oxo-6-octenoyl-CoA:acetyl-CoA C-acyltransferase, EC 2.3.1.16
   CoA-c0 + 7-Methyl-3-oxo-6-octenoyl-CoA <=> Acetyl-CoA-c0 + 5-Methylhex-4-enoyl-CoA  (cytosol)
   Genes: NZ_KI912532_1_2268105_2269373

52. 3-ketoacyl-CoA thiolase, EC 2.3.1.16
   CoA-c0 + 3-Oxostearoyl-CoA-c0 => H+-c0 + Acetyl-CoA-c0 + Palmitoyl-CoA-c0  (cytosol)
   Genes: NZ_KI912532_1_2268105_2269373

53. rxn07684, EC 1.1.1.35
   NAD-c0 + 3-Hydroxy-OPC6-CoA <=> H+-c0 + NADH-c0 + 3-Oxo-OPC6-CoA  (cytosol)
   Genes: NZ_KI912532_1_2270363_2272231

54. rxn07688, EC 1.1.1.35
   NAD-c0 + 3-Hydroxy-OPC4-CoA <=> H+-c0 + NADH-c0 + 3-Oxo-OPC4-CoA  (cytosol)
   Genes: NZ_KI912532_1_2270363_2272231

55. acyl-CoA oxidase (octadecanoyl-CoA), peroxisomal, EC 1.3.3.6
   H+-c0 + O2-c0 + strcoa-c0 => H2O2-c0 + (2E)-Octadecenoyl-CoA-c0  (cytosol)
   Genes: NZ_KI912532_1_343137_344297

56. 3-hydroxyacyl-CoA dehydratase (3-hydroxyoctadecanoyl-CoA), EC 4.2.1.17
   (S)-3-Hydroxyoctadecanoyl-CoA-c0 <=> H2O-c0 + (2E)-Octadecenoyl-CoA-c0  (cytosol)
   Genes: NZ_KI912532_1_2270378_2272243

57. Enoyl-CoA hydratase, EC 4.2.1.17
   H2O-c0 + H+-c0 + Methacrylyl-CoA-c0 <=> 3-Hydroxyisobutyryl-CoA  (cytosol)
   Genes: NZ_KI912532_1_2270378_2272243

58. 3-Hydroxy-2-methylpropanoate:NAD+ oxidoreductase, EC 1.1.1.35
   NAD-c0 + (2R)-3-hydroxy-2-methylpropanoate <=> H+-c0 + NADH-c0 + (S)-Methylmalonate semialdehyde-c0  (cytosol)
   Genes: NZ_KI912532_1_2270363_2272231

59. acyl-CoA oxidase (hexadecanoyl-CoA), peroxisomal, EC 1.3.3.6
   O2-c0 + Palmitoyl-CoA-c0 => H2O2-c0 + (2E)-Hexadecenoyl-CoA-c0  (cytosol)
   Genes: NZ_KI912532_1_343137_344297

60. (S)-3-Hydroxybutanoyl-CoA:NAD+ oxidoreductase, EC 1.1.1.35
   NAD-c0 + (S)-3-Hydroxybutyryl-CoA-c0 => H+-c0 + NADH-c0 + Acetoacetyl-CoA-c0  (cytosol)
   Genes: NZ_KI912532_1_2270363_2272231 Closed in the default model.

61. 3-hydroxyacyl-CoA dehydrogenase (3-oxooctadecanoyl-CoA), EC 1.1.1.35
   NAD-c0 + (S)-3-Hydroxyoctadecanoyl-CoA-c0 => H+-c0 + NADH-c0 + 3-Oxostearoyl-CoA-c0  (cytosol)
   Genes: NZ_KI912532_1_2270363_2272231

62. acyl-CoA oxidase, EC 1.3.3.6
   O2-c0 + Myristoyl-CoA-c0 => H2O2-c0 + (2E)-Tetradecenoyl-CoA-c0  (cytosol)
   Genes: NZ_KI912532_1_343137_344297

63. acyl-CoA oxidase (dodecanoyl-CoA), peroxisomal, EC 1.3.3.6
   O2-c0 + Lauroyl-CoA-c0 => H2O2-c0 + (2E)-Dodecenoyl-CoA-c0  (cytosol)
   Genes: NZ_KI912532_1_343137_344297

64. acyl-CoA oxidase (decanoyl-CoA), peroxisomal, EC 1.3.3.6
   O2-c0 + Decanoyl-CoA-c0 => H2O2-c0 + (2E)-Decenoyl-CoA-c0  (cytosol)
   Genes: NZ_KI912532_1_343137_344297

Subsystem: fatty acid beta-oxidation VI (peroxisome)